Path2Models BMID000000142577: Porphyrin and chlorophyll metabolism
Organism: Listeria monocytogenes SLCC2540
47 reactions and 34 genes.
The model assigns no subsystems; reactions are grouped by the KEGG pathway of their KEGG reaction, so a group may be only a fragment of its pathway. Arrows are two-way because the pipeline did not curate directions.

- H2O + heme b + Farnesyl diphosphate <-> diphosphate(3-) + ferroheme o in the intracellular. protoheme IX farnesyltransferase (EC 2.5.1.-), encoded by LMOSLCC2540_2150. KEGG R07411.
- ferroheme o <-> heme a in the intracellular. R07412, encoded by LMOSLCC2540_2151. KEGG R07412.
- H(+) + GTP + adenosylcobinamide phosphate(1-) <-> diphosphate(3-) + adenosylcobinamide-GDP in the intracellular. R05222 (EC 2.7.7.62), encoded by LMOSLCC2540_1125. KEGG R05222.
- H(+) + GMP(3-) + adenosylcobalamin <-> adenosylcobinamide-GDP + alpha-ribazole in the intracellular. R05223 (EC 2.7.8.26), encoded by LMOSLCC2540_1126. KEGG R05223.
- alpha-ribazole + phosphate <-> alpha-ribazole 5'-phosphate(2-) + H2O in the intracellular. R04594 (EC 3.1.3.73), encoded by LMOSLCC2540_1127. KEGG R04594.
- ATP + L-glutamate + tRNA(Glu) <-> diphosphate(3-) + AMP + L-glutamyl-tRNA(Glu) in the intracellular. L-glutamate:tRNA(Glu) ligase (AMP-forming) (EC 6.1.1.17, 6.1.1.24), encoded by LMOSLCC2540_0243. KEGG R05578.
- H(+) + NADPH + L-glutamyl-tRNA(Glu) <-> (S)-4-amino-5-oxopentanoic acid zwitterion + NADP(+) + tRNA(Glu) in the intracellular. L-glutamate-semialdehyde: NADP+ oxidoreductase(L-glutamyl-tRNA(Glu)-forming) (EC 1.2.1.70), encoded by LMOSLCC2540_1637. KEGG R04109.
- 5-aminolevulinate <-> (S)-4-amino-5-oxopentanoic acid zwitterion in the intracellular. (S)-4-Amino-5-oxopentanoate 4,5-aminomutase (EC 5.4.3.8), encoded by LMOSLCC2540_1633 or LMOSLCC2540_1768. KEGG R02272.
- H(+) + cobalt-precorrin-6A + NADPH <-> NADP(+) + cobalt-dihydro-precorrin 6 in the intracellular. R05812 (EC 1.3.1.54), encoded by LMOSLCC2540_1179. KEGG R05812.
- CO(2) + S-adenosyl-L-homocysteine + cobalt-precorrin-7 <-> S-adenosyl-L-methionine + cobalt-dihydro-precorrin 6 in the intracellular. R07774 (EC 2.1.1.-), encoded by LMOSLCC2540_1174. KEGG R07774.
- 2 CO(2) + 2 5'-deoxyadenosine + protoporphyrinogen(2-) + 2 L-methionine zwitterion <-> 2 S-adenosyl-L-methionine + coproporphyrinogen III(4-) in the intracellular. coproporphyrinogen-III:S-adenosyl-L-methionine oxidoreductase(decarboxylating) (EC 1.3.99.22), encoded by LMOSLCC2540_1555. KEGG R06895.
- H(+) + 2 S-adenosyl-L-homocysteine + dihydrosirohydrochlorin <-> 2 S-adenosyl-L-methionine + uroporphyrinogen III(8-) in the intracellular. S-adenosyl-L-methionine:uroporphyrin-III C-methyltransferase (EC 2.1.1.107), encoded by LMOSLCC2540_1180. KEGG R03194.
- H(+) + S-adenosyl-L-homocysteine + cobalt-factor III <-> S-adenosyl-L-methionine + cobalt-sirohydrochlorin in the intracellular. S-adenosyl-L-methionine:cobalt-factor-II C20-methyltransferase (EC 2.1.1.151), encoded by LMOSLCC2540_1182. KEGG R05808.
- S-adenosyl-L-homocysteine + cobalt-precorrin 4 <-> S-adenosyl-L-methionine + cobalt-precorrin 3 in the intracellular. R05809 (EC 2.1.1.131), encoded by LMOSLCC2540_1178. KEGG R05809.
- H(+) + S-adenosyl-L-homocysteine + cobalt-precorrin 5 <-> S-adenosyl-L-methionine + cobalt-precorrin 4 in the intracellular. cobalt-precorrin-4 methyltransferase (EC 2.1.1.133), encoded by LMOSLCC2540_1176. KEGG R05810.
- H(+) + S-adenosyl-L-homocysteine + cobalt-precorrin-8X <-> S-adenosyl-L-methionine + cobalt-precorrin-7 in the intracellular. S-adenosyl-L-methionine:precorrin-7 C15-methyltransferase (C-12-decarboxylating) (EC 2.1.1.196), encoded by LMOSLCC2540_1175. KEGG R07775.
- H(+) + precorrin-3A(7-) + S-adenosyl-L-homocysteine <-> S-adenosyl-L-methionine + dihydrosirohydrochlorin in the intracellular. S-adenosyl-L-methionine:precorrin-4 C20-methyltransferase (EC 2.1.1.130), encoded by LMOSLCC2540_1182. KEGG R03948.
- 2 H(+) + precorrin-4(8-) + S-adenosyl-L-homocysteine <-> precorrin-3B(7-) + S-adenosyl-L-methionine in the intracellular. S-adenosyl-L-methionine:precorrin-3B C17-methyltransferase (EC 2.1.1.131), encoded by LMOSLCC2540_1178. KEGG R05180.
- H(+) + precorrin-5(8-) + S-adenosyl-L-homocysteine <-> precorrin-4(8-) + S-adenosyl-L-methionine in the intracellular. S-adenosyl-L-methionine:precorrin-4 C11 methyltransferase (EC 2.1.1.133), encoded by LMOSLCC2540_1176. KEGG R05181.
- 2 H(+) + S-adenosyl-L-homocysteine + cobalt-precorrin-6A <-> S-adenosyl-L-methionine + Cobalt-precorrin 5B in the intracellular. S-adenosyl-L-methionine:cobalt-precorrin-5B (C1)-methyltransferase (EC 2.1.1.195), encoded by LMOSLCC2540_1173. KEGG R07773.
- H(+) + acetaldehyde + Cobalt-precorrin 5B <-> 2 H(+) + H2O + cobalt-precorrin 5 in the intracellular. cobalt-precorrin 5A acylhydrolase (EC 3.7.1.12), encoded by LMOSLCC2540_1177. KEGG R07772.
- H(+) + NADH(2-) + sirohydrochlorin <-> NAD(+) + dihydrosirohydrochlorin in the intracellular. S-Adenosyl-L-methionine:uroporphyrin-III C-methyltransferase (EC 1.3.1.76, 2.1.1.107), encoded by LMOSLCC2540_1119. KEGG R03947.
- H(+) + cobalt-sirohydrochlorin <-> Co(2+) + sirohydrochlorin in the intracellular. sirohydrochlorin cobalt-lyase (EC 4.99.1.3), encoded by LMOSLCC2540_1181. KEGG R05807.
- H(+) + 2 H(+) + siroheme <-> Fe(2+) + sirohydrochlorin in the intracellular. S-Adenosyl-L-methionine:uroporphyrin-III C-methyltransferase (EC 4.99.1.4), encoded by LMOSLCC2540_1119. KEGG R02864.
- 2 H(+) + heme b <-> Fe(2+) + Protoporphyrin in the intracellular. protoheme ferro-lyase (protoporphyrin-forming) (EC 4.99.1.1), encoded by LMOSLCC2540_2310. KEGG R00310.
- 3 hydrogen peroxide + Protoporphyrin <-> protoporphyrinogen(2-) + 3 dioxygen in the intracellular. protoporphyrinogen-IX:oxygen oxidoreductase (EC 1.3.3.4), encoded by LMOSLCC2540_0882. KEGG R03222.
- 2 H(+) + dioxygen + coproporphyrinogen III(4-) <-> 2 CO(2) + 2 H2O + protoporphyrinogen(2-) in the intracellular. Coproporphyrinogen:oxygen oxidoreductase(decarboxylating) (EC 1.3.3.3), encoded by LMOSLCC2540_1555. KEGG R03220.
- 4 H(+) + uroporphyrinogen III(8-) <-> 4 CO(2) + coproporphyrinogen III(4-) in the intracellular. Uroporphyrinogen-III carboxy-lyase (EC 4.1.1.37), encoded by LMOSLCC2540_2311. KEGG R03197.
- 4 H(+) + uroporphyrinogen I <-> 4 CO(2) + coproporphyrinogen I in the intracellular. Uroporphyrinogen I carboxy-lyase (EC 4.1.1.37), encoded by LMOSLCC2540_2311. KEGG R04972.
- H(+) + O-phosphonato-L-threonine(2-) <-> CO(2) + (R)-1-ammoniopropan-2-yl phosphate(1-) in the intracellular. L-threonine-O-3-phosphate carboxy-lyase (EC 4.1.1.81), encoded by LMOSLCC2540_1147. KEGG R06530.
- H(+) + ADP + adenosylcobinamide phosphate(1-) + phosphate <-> (R)-1-ammoniopropan-2-yl phosphate(1-) + ATP + adenosylcobyrate in the intracellular. adenosylcobyric acid:(R)-1-aminopropan-2-yl phosphate ligase (EC 6.3.1.10), encoded by LMOSLCC2540_1171. KEGG R06529.
- 4 H(+) + 4 ADP + adenosylcobyrate + 4 L-glutamate + 4 phosphate <-> adenosylcob(III)yrinate a,c-diamide + 4 H2O + 4 ATP + 4 L-glutamine zwitterion in the intracellular. R05225 (EC 6.3.5.10), encoded by LMOSLCC2540_1187. KEGG R05225.
- 2 H2O + 2 ATP + 2 L-glutamine zwitterion + hydrogenobyrinate <-> 2 H(+) + 2 ADP + 2 L-glutamate + 2 phosphate + hydrogenobyrinate a,c-diamide in the intracellular. R05224 (EC 6.3.5.9), encoded by LMOSLCC2540_1170. KEGG R05224.
- 2 H(+) + 2 ADP + 2 L-glutamate + 2 phosphate + cob(II)yrinic acid a,c diamide(4-) <-> cob(II)yrinate(6-) + 2 H2O + 2 ATP + 2 L-glutamine zwitterion in the intracellular. cobyrinate:L-glutamine amido-ligase (ADP-forming) (EC 6.3.5.11), encoded by LMOSLCC2540_1170. KEGG R05815.
- cob(II)yrinate(6-) <-> cobalt-precorrin-8X in the intracellular. R05814 (EC 5.4.1.2), encoded by LMOSLCC2540_1172. KEGG R05814.
- H(+) + adenosylcobinamide + ADP + phosphate <-> (2R)-2-hydroxypropylammonium + ATP + adenosylcobyrate in the intracellular. adenosylcobyric acid:(R)-1-aminopropan-2-ol ligase (ADP-forming) (EC 6.3.1.10), encoded by LMOSLCC2540_1171. KEGG R07302.
- H2O + adenosylcobinamide <-> (2R)-2-hydroxypropylammonium + adenosylcobyrate in the intracellular. adenosylcobinamide amidohydrolase (EC 3.5.1.90), encoded by LMOSLCC2540_1171. KEGG R05226.
- Protoporphyrin + 3 Menaquinol <-> protoporphyrinogen(2-) + 3 Menaquinone in the intracellular. protoporphyrinogen IX:menaquinone oxidoreductase (EC 1.3.5.3), encoded by LMOSLCC2540_0882. KEGG R09489.
- H2O + uroporphyrinogen III(8-) <-> preuroporphyrinogen(8-) in the intracellular. Hydroxymethylbilane hydro-lyase(cyclizing) (EC 4.2.1.75), encoded by LMOSLCC2540_1180 or LMOSLCC2540_1635. KEGG R03165.
- H2O + 4 porphobilinogen(1-) <-> 4 NH4(+) + preuroporphyrinogen(8-) in the intracellular. porphobilinogen:(4-[2-carboxyethyl]-3-[carboxymethyl]pyrrol-2-yl)methyltransferase (hydrolysing) (EC 2.5.1.61, 4.2.1.24, 4.3.1.8), encoded by LMOSLCC2540_1636. KEGG R00084.
- H(+) + H(+) + precorrin-6A + NADPH <-> NADP(+) + precorrin-6B in the intracellular. precorrin-6Y:NADP+ oxidoreductase (EC 1.3.1.54), encoded by LMOSLCC2540_1179. KEGG R05150.
- H(+) + 2 H2O + porphobilinogen(1-) <-> 2 5-aminolevulinate in the intracellular. 5-aminolevulinate hydro-lyase (adding 5-aminolevulinate and cyclizing; porphobilinogen-forming) (EC 4.2.1.24), encoded by LMOSLCC2540_1634. KEGG R00036.
- H(+) + precorrin-8X(7-) <-> hydrogenobyrinate in the intracellular. Precorrin 8X 11,12-methylmutase (EC 5.4.1.2), encoded by LMOSLCC2540_1172. KEGG R05177.
- H(+) + ATP + cob(I)alamin <-> triphosphate(4-) + adenosylcobalamin in the intracellular. ATP:cob(I)alamin Co-beta-adenosyltransferase (EC 2.5.1.17), encoded by LMOSLCC2540_1160. KEGG R01492.
- H(+) + O-phosphonato-L-threonine(2-) + ADP <-> L-threonine zwitterion + ATP in the intracellular. ATP:L-threonine O-phosphotransferase (EC 2.7.1.177), encoded by LMOSLCC2540_1148. KEGG R06531.
- H(+) + ADP + adenosylcobinamide phosphate(1-) <-> ATP + adenosylcobinamide in the intracellular. R05221 (EC 2.7.1.156), encoded by LMOSLCC2540_1125. KEGG R05221.
- H(+) + GTP + adenosylcobinamide <-> H(+) + GDP(2-) + adenosylcobinamide phosphate(1-) in the intracellular. R06558 (EC 2.7.1.156), encoded by LMOSLCC2540_1125. KEGG R06558.

Genes: LMOSLCC2540_1555, LMOSLCC2540_2150, LMOSLCC2540_2310, LMOSLCC2540_0882, LMOSLCC2540_2311, LMOSLCC2540_1180, LMOSLCC2540_1635, LMOSLCC2540_1636, LMOSLCC2540_1634, LMOSLCC2540_1633, LMOSLCC2540_1768, LMOSLCC2540_1637, LMOSLCC2540_1119, LMOSLCC2540_1181, LMOSLCC2540_1182, LMOSLCC2540_1178, LMOSLCC2540_1176, LMOSLCC2540_1179, LMOSLCC2540_1174, LMOSLCC2540_1175, LMOSLCC2540_1172, LMOSLCC2540_1170, LMOSLCC2540_1187, LMOSLCC2540_1125, LMOSLCC2540_1160, LMOSLCC2540_1147, LMOSLCC2540_1126, LMOSLCC2540_1127, LMOSLCC2540_2151, LMOSLCC2540_1171, LMOSLCC2540_1177, LMOSLCC2540_1173, LMOSLCC2540_1148, LMOSLCC2540_0243